One subsystem of AGORA2 Escherichia coli 1 2264, a genome-scale metabolic model of Escherichia coli 1 2264, version 2.01: 6 reactions and 2 genes.

1. 7-alpha-hydroxysteroid dehydrogenase
   Cholate + NAD+ ⇌ 3alpha,12alpha-Dihydroxy-7-oxo-5beta-cholanate + H+ + NADH  (cytosol)

2. 7-alpha hydroxysteroid dehydrogenase, NAD+ dependent, cholate specific, periplasmatic
   Cholate [periplasm] + NAD+ [cytosol] ⇌ 3alpha,12alpha-Dihydroxy-7-oxo-5beta-cholanate [periplasm] + H+ [cytosol] + NADH [cytosol]

3. 7-alpha hydroxysteroid dehydrogenase, NAD+ dependent, chenodeoxycholate specific, periplasmatic
   chenodeoxycholate [periplasm] + NAD+ [cytosol] ⇌ 7-Dehydrochenodeoxycholate [periplasm] + H+ [cytosol] + NADH [cytosol]

4. Glycodeoxycholate hydrolysis by bile salt hydrolase (EC 3.5.1.24), periplasmatic
   Glycodeoxycholic Acid + H2O → deoxycholic acid + Glycine + H+  (periplasm)

5. rxn03289
   3alpha,7alpha,12alpha,24-Tetrahydroxy-5beta-cholestanoyl-CoA + NAD+ ⇌ 3alpha,7alpha,12alpha-trihydroxy-24-oxo-5beta-cholestan-26-oyl-CoA(4-) + H+ + NADH  (cytosol)
   Genes: EC12264_RS09765 or EC12264_RS18510

6. Taurodeoxycholate hydrolysis by bile salt hydrolase (EC 3.5.1.24), periplasmatic
   H2O + Taurodeoxycholic acid → deoxycholic acid + Taurine  (periplasm)

Genes: EC12264_RS09765, EC12264_RS18510

Subsystem: Bile acid metabolism